# Monobactam biosynthesis - Enterobacter sp. E20
KEGG pathway enx00261
Organism: Enterobacter sp. E20 (Prokaryotes > Bacteria > Enterobacteria > Enterobacter)
The steps and any description are KEGG's general ones. This genome's genes are matched to them by orthology.
Only part of this genome's gene assignments is listed here.
Class: Metabolism > Biosynthesis of other secondary metabolites

Reactions:
L-Aspartate => 4-Phospho-L-aspartate. ATP + L-Aspartate <=> ADP + 4-Phospho-L-aspartate (R00480, EC 2.7.2.4). Catalysed by bifunctional aspartokinase / homoserine dehydrogenase 1: thrA (NI40_003185); bifunctional aspartokinase / homoserine dehydrogenase 2: metL (NI40_021665).
Sulfate => Adenylyl sulfate. ATP + Sulfate <=> Diphosphate + Adenylyl sulfate (R00529, EC 2.7.7.4). Catalysed by sulfate adenylyltransferase subunit 1: cysN (NI40_017635).
Pyruvate + L-Aspartate 4-semialdehyde => (2S,4S)-4-Hydroxy-2,3,4,5-tetrahydrodipicolinate. L-Aspartate 4-semialdehyde + Pyruvate <=> (2S,4S)-4-Hydroxy-2,3,4,5-tetrahydrodipicolinate + H2O (R10147, EC 4.3.3.7). Catalysed by 4-hydroxy-tetrahydrodipicolinate synthase: NI40_016220.
